A KEGG organism pathway
Organism: Helicobacter pylori 908 (Prokaryotes > Bacteria > Campylobacterota > Helicobacter)
Projected from a reference pathway through KEGG orthologs, so not all of it need apply to this organism.

## Genes
dnaQ (hp908_1542): DNA polymerase III epsilon subunit [K02342; EC 2.7.7.7]
dnaE (hp908_1442): DNA polymerase III alpha subunit [K02337; EC 2.7.7.7]
dnaX (hp908_0725): DNA polymerase III subunits gamma and tau [K02343; EC 2.7.7.7]
holB (hp908_1231): DNA poymerase III subunit delta [K02341; EC 2.7.7.7]
hp908_1246: hypothetical protein [K02340; EC 2.7.7.7]
dnaN1 (hp908_0498): DNA polymerase III beta subunit [K02338; EC 2.7.7.7]
hp908_1366: Replicative DNA helicase [K02314; EC 5.6.2.3]
dnaG (hp908_0014): DNA primase [K02316; EC 2.7.7.101]
hp908_0674: Ribonuclease HI [K03469; EC 3.1.26.4]
rnhA (hp908_1323): Ribonuclease H II [K03470; EC 3.1.26.4]
ligA (hp908_0624): NAD-dependent DNA ligase [K01972; EC 6.5.1.2]

This pathway is DNA replication - Helicobacter pylori 908.
KEGG pathway hpi03030
Class: Genetic Information Processing > Replication and repair
